One subsystem of Path2Models BMID000000140947, a genome-scale metabolic model of Francisella tularensis subsp. mediasiatica (strain FSC147): 5 reactions and 8 genes.
The model assigns no subsystems; reactions are grouped by the KEGG pathway of their KEGG reaction, so a group may be only a fragment of its pathway. Arrows are two-way because the pipeline did not curate directions.

- H(+) + malonyl-CoA(5-) + ADP + phosphate <-> acetyl-CoA(4-) + ATP + bicarbonate in the intracellular. Acetyl-CoA:carbon-dioxide ligase (ADP-forming) (EC 6.4.1.2), encoded by FTM_0294 or FTM_0399 or FTM_1430 or FTM_1431.
- ATP + propionate <-> propanoyl phosphate + ADP in the intracellular. ATP:propanoate phosphotransferase (EC 2.7.2.1, 2.7.2.15), encoded by FTM_1721.
- CoA + propanoyl phosphate <-> propionyl-CoA(4-) + phosphate in the intracellular. propanoyl-CoA:phosphate propanoyltransferase (EC 2.3.1.8, 2.3.1.n10), encoded by FTM_1720.
- ADP + phosphate + succinyl-CoA(5-) <-> CoA + succinate(2-) + ATP in the intracellular. Succinate:CoA ligase (ADP-forming) (EC 6.2.1.4, 6.2.1.5), encoded by FTM_1400 or FTM_1401.
- H(+) + CoA + succinate(2-) + GTP <-> GDP(2-) + phosphate + succinyl-CoA(5-) in the intracellular. Succinate:CoA ligase (GDP-forming) (EC 6.2.1.4), encoded by FTM_1400 or FTM_1401.

Genes: FTM_1400, FTM_1401, FTM_0294, FTM_0399, FTM_1430, FTM_1431, FTM_1720, FTM_1721

Subsystem: Propanoate metabolism